Fatty acid elongation in Burkholderia ubonensis MSMB22
Subsystem of KBase model GCF_000959245.1, a genome-scale metabolic model of Burkholderia ubonensis MSMB22. It holds 18 reactions and 24 genes.
The model file names no subsystems; reactions are grouped by the subsystem or pathway that their identifiers have in BiGG, VMH, KEGG or MetaCyc, so a group may be only a fragment of its pathway.

1. (S)-3-Hydroxyhexadecanoyl-CoA:NAD+ oxidoreductase, EC 1.1.1.211, 1.1.1.35
   NAD + (S)-3-Hydroxyhexadecanoyl-CoA <-> NADH + H+ + 3-Oxopalmitoyl-CoA  (cytosol)
   Genes: BW23_RS25815 and BW23_RS26620 and BW23_RS00510 and BW23_RS00820 and BW23_RS30345 and BW23_RS14440 and BW23_RS17350 and BW23_RS24965

2. myristoyl-CoA:acetylCoA C-myristoyltransferase, EC 2.3.1.155, 2.3.1.16
   Acetyl-CoA + Myristoyl-CoA <-> CoA + 3-Oxopalmitoyl-CoA  (cytosol)
   Genes: BW23_RS25820 and BW23_RS30890 and BW23_RS24710 and BW23_RS30355 and BW23_RS30935 and BW23_RS14530 and BW23_RS14435 and BW23_RS25545

3. Hexanoyl-CoA:acetyl-CoA C-acyltransferase, EC 2.3.1.16
   Acetyl-CoA + Hexanoyl-CoA <-> CoA + 3-Oxooctanoyl-CoA  (cytosol)
   Genes: BW23_RS25820 and BW23_RS30890 and BW23_RS24710 and BW23_RS30355 and BW23_RS30935 and BW23_RS14530 and BW23_RS14435 and BW23_RS25545

4. (S)-Hydroxyoctanoyl-CoA:NAD+ oxidoreductase, EC 1.1.1.211, 1.1.1.35
   NAD + (S)-Hydroxyoctanoyl-CoA <-> NADH + H+ + 3-Oxooctanoyl-CoA  (cytosol)
   Genes: BW23_RS25815 and BW23_RS26620 and BW23_RS00510 and BW23_RS00820 and BW23_RS30345 and BW23_RS14440 and BW23_RS17350 and BW23_RS24965

5. (S)-Hydroxydecanoyl-CoA hydro-lyase, EC 4.2.1.17, 4.2.1.74
   (S)-Hydroxydecanoyl-CoA <-> H2O + (2E)-Decenoyl-CoA  (cytosol)
   Genes: BW23_RS20960 and BW23_RS24805 and BW23_RS24965 and BW23_RS25815 and BW23_RS15785 and BW23_RS05775 and BW23_RS11995 and BW23_RS30345 and BW23_RS25825 and BW23_RS07815

6. (S)-3-Hydroxydodecanoyl-CoA hydro-lyase, EC 4.2.1.17, 4.2.1.74
   (S)-3-Hydroxydodecanoyl-CoA <-> H2O + (2E)-Dodecenoyl-CoA  (cytosol)
   Genes: BW23_RS20960 and BW23_RS24805 and BW23_RS24965 and BW23_RS05775 and BW23_RS15785 and BW23_RS25815 and BW23_RS11995 and BW23_RS30345 and BW23_RS25825 and BW23_RS07815

7. (S)-3-Hydroxytetradecanoyl-CoA:NAD+ oxidoreductase, EC 1.1.1.211, 1.1.1.35
   NAD + (S)-3-Hydroxytetradecanoyl-CoA <-> NADH + H+ + 3-Oxotetradecanoyl-CoA  (cytosol)
   Genes: BW23_RS25815 and BW23_RS26620 and BW23_RS00510 and BW23_RS00820 and BW23_RS30345 and BW23_RS14440 and BW23_RS17350 and BW23_RS24965

8. Lauroyl-CoA:acetyl-CoA C-acyltransferase, EC 2.3.1.16
   Acetyl-CoA + Lauroyl-CoA <-> CoA + 3-Oxotetradecanoyl-CoA  (cytosol)
   Genes: BW23_RS25820 and BW23_RS30890 and BW23_RS24710 and BW23_RS30355 and BW23_RS30935 and BW23_RS14530 and BW23_RS14435 and BW23_RS25545

9. (S)-3-Hydroxyhexadecanoyl-CoA hydro-lyase, EC 4.2.1.17, 4.2.1.74
   (S)-3-Hydroxyhexadecanoyl-CoA <-> H2O + (2E)-Hexadecenoyl-CoA  (cytosol)
   Genes: BW23_RS20960 and BW23_RS24805 and BW23_RS24965 and BW23_RS05775 and BW23_RS15785 and BW23_RS25815 and BW23_RS11995 and BW23_RS30345 and BW23_RS25825 and BW23_RS07815

10. (S)-Hydroxydecanoyl-CoA:NAD+ oxidoreductase, EC 1.1.1.211, 1.1.1.35
   NAD + (S)-Hydroxydecanoyl-CoA <-> NADH + H+ + 3-Oxodecanoyl-CoA  (cytosol)
   Genes: BW23_RS25815 and BW23_RS26620 and BW23_RS00510 and BW23_RS00820 and BW23_RS30345 and BW23_RS14440 and BW23_RS17350 and BW23_RS24965

11. Octanoyl-CoA:acetyl-CoA C-acyltransferase, EC 2.3.1.16
   Acetyl-CoA + Octanoyl-CoA <-> CoA + 3-Oxodecanoyl-CoA  (cytosol)
   Genes: BW23_RS25820 and BW23_RS30890 and BW23_RS24710 and BW23_RS30355 and BW23_RS30935 and BW23_RS14530 and BW23_RS14435 and BW23_RS25545

12. (S)-Hydroxyoctanoyl-CoA hydro-lyase, EC 4.2.1.17, 4.2.1.74
   (S)-Hydroxyoctanoyl-CoA <-> H2O + (2E)-Octenoyl-CoA  (cytosol)
   Genes: BW23_RS20960 and BW23_RS24805 and BW23_RS24965 and BW23_RS25815 and BW23_RS05775 and BW23_RS15785 and BW23_RS11995 and BW23_RS30345 and BW23_RS25825 and BW23_RS07815

13. Decanoyl-CoA:acetyl-CoA C-acyltransferase, EC 2.3.1.16
   Acetyl-CoA + Decanoyl-CoA <-> CoA + 3-Oxododecanoyl-CoA  (cytosol)
   Genes: BW23_RS25820 and BW23_RS30890 and BW23_RS24710 and BW23_RS30355 and BW23_RS30935 and BW23_RS14530 and BW23_RS14435 and BW23_RS25545

14. (S)-3-Hydroxydodecanoyl-CoA:NAD+ oxidoreductase, EC 1.1.1.211, 1.1.1.35
   NAD + (S)-3-Hydroxydodecanoyl-CoA <-> NADH + H+ + 3-Oxododecanoyl-CoA  (cytosol)
   Genes: BW23_RS25815 and BW23_RS26620 and BW23_RS00510 and BW23_RS00820 and BW23_RS30345 and BW23_RS14440 and BW23_RS17350 and BW23_RS24965

15. (S)-Hydroxyhexanoyl-CoA:NAD+ oxidoreductase, EC 1.1.1.211, 1.1.1.35
   NAD + (S)-Hydroxyhexanoyl-CoA <-> NADH + H+ + 3-Oxohexanoyl-CoA  (cytosol)
   Genes: BW23_RS25815 and BW23_RS26620 and BW23_RS00510 and BW23_RS00820 and BW23_RS30345 and BW23_RS14440 and BW23_RS17350 and BW23_RS24965

16. butanoyl-CoA:acetyl-CoA C-butanoyltransferase, EC 2.3.1.16, 2.3.1.9
   Acetyl-CoA + Butyryl-CoA <-> CoA + 3-Oxohexanoyl-CoA  (cytosol)
   Genes: (BW23_RS25820 and BW23_RS30890 and BW23_RS24710 and BW23_RS30355 and BW23_RS30935 and BW23_RS14530 and BW23_RS14435 and BW23_RS25545) or (BW23_RS25820 and BW23_RS30890 and BW23_RS02535 and BW23_RS30935 and BW23_RS14530 and BW23_RS14435 and BW23_RS25545)

17. (S)-3-Hydroxytetradecanoyl-CoA hydro-lyase, EC 4.2.1.17, 4.2.1.74
   (S)-3-Hydroxytetradecanoyl-CoA <-> H2O + (2E)-Tetradecenoyl-CoA  (cytosol)
   Genes: BW23_RS20960 and BW23_RS24805 and BW23_RS07815 and BW23_RS25815 and BW23_RS15785 and BW23_RS05775 and BW23_RS11995 and BW23_RS30345 and BW23_RS25825 and BW23_RS24965

18. (S)-Hydroxyhexanoyl-CoA hydro-lyase, EC 4.2.1.-, 4.2.1.17, 4.2.1.74
   (S)-Hydroxyhexanoyl-CoA -> H2O + (2E)-Hexenoyl-CoA  (cytosol)